Methane metabolism in Listeria monocytogenes serotype 4b str. 02-6679
Subsystem of 1196174.3 (emmamglass/PATHGENN), a genome-scale metabolic model of Listeria monocytogenes serotype 4b str. 02-6679. It holds 7 reactions and 11 genes.
The model file names no subsystems; reactions are grouped by the subsystem or pathway that their identifiers have in BiGG, VMH, KEGG or MetaCyc, so a group may be only a fragment of its pathway.
Gene identifiers with a prefix, such as jeo:JMA_08730, appear to be sequence matches in KEGG and can belong to other species.

- D-arabino-6-Phospho-hex-3-ulose ⇌ D-fructose-6-phosphate in the cytosol. D-Arabino-Hex-3-Ulose-6-Phosphate Isomerase (EC 5.3.1.27), encoded by jeo:JMA_08730 or ciu:G4D55_20120.
- ATP + D-fructose-6-phosphate ⇌ D-fructose-1,6-bisphosphate + ADP + H+ in the cytosol. Phosphofructokinase (EC 2.7.1.11), encoded by lmo:lmo1571.
- Glycerone-phosphate + Glyceraldehyde3-phosphate ⇌ D-fructose-1,6-bisphosphate in the cytosol. Fructose-Bisphosphate Aldolase, Putative (EC 4.1.2.13), encoded by lmf:LMOf2365_2168 or lmf:LMOf2365_0379 or lmf:LMOf2365_2167.
- H2O + D-fructose-1,6-bisphosphate ⇌ Phosphate + D-fructose-6-phosphate in the cytosol. Fructose-1,6-Bisphosphatase, Putative / D-Fructose-1,6-Bisphosphate 1-Phosphohydrolase, Putative / Fbpase, Putative (EC 3.1.3.11), encoded by lmf:LMOf2365_0847.
- H4MPT + L-Serine ⇌ 5,10-Methylenetetrahydromethanopterin + H2O + Glycine in the cytosol. 5,10-methylenetetrahydromethanopterin:glycine hydroxymethyltransferase (EC 2.1.2.-, 2.1.2.1), encoded by lmf:LMOf2365_2512 or rgl:CS053_14505.
- 7,8-didemethyl-8-hydroxy-5-deazariboflavin + lactyl-(2)-diphospho-(5')-guanosine → 10-[(2S,3S,4R)-5-{[(1S)-1-carboxylatoethyl phosphonato]oxy}-2,3,4-trihydroxypentyl]-8-hydroxy- 2,4-dioxo-2H,3H,4H,10H-pyrimido[4,5-b]quinolin-3-ide + H+ + GMP in the cytosol. (2S)-Lactyl-2-Diphospho-5'-Guanosine:7,8-Didemethyl-8-Hydroxy-5-Deazariboflavin Lactylphosphotransferase (EC 2.7.8.28), encoded by mfv:Mfer_0319.
- S-Formylglutathione + H2O ⇌ GSH + Formate + H+ in the cytosol. S-FORMYLGLUTATHIONE-HYDROLASE-RXN (EC 3.1.2.12), encoded by oai:OLEAN_C09750.

Genes: jeo:JMA_08730, ciu:G4D55_20120, lmf:LMOf2365_2512, rgl:CS053_14505, lmo:lmo1571, lmf:LMOf2365_2168, lmf:LMOf2365_0379, lmf:LMOf2365_2167, mfv:Mfer_0319, lmf:LMOf2365_0847, oai:OLEAN_C09750